One subsystem of Gut microbiome atlas model msp_0207, a genome-scale metabolic model of [Roseburia] sp. CAG:380 (metagenomic species pangenome msp_0207): 15 reactions.
The model file names no subsystems; reactions are grouped by the subsystem or pathway that their identifiers have in BiGG, VMH, KEGG or MetaCyc, so a group may be only a fragment of its pathway.

reaction | equation | compartment | EC | gene rule | PMID
Hexosaminidase | H2O + Chitobiose => 2 N-Acetyl-D-glucosamine | cytosol | 3.2.1.52 | - | -
ATP:N-acetyl-D-glucosamine 6-phosphotransferase | ATP + N-Acetyl-D-glucosamine => ADP + N-Acetyl-D-glucosamine 6-phosphate | cytosol | 2.7.1.59 | - | -
Protein-N(pai)-phosphohistidine:sugar N(pai)-phosphotransferase | H+ + N-Acetyl-D-glucosamine + Protein N-pros-phosphohistidine => N-Acetyl-D-glucosamine 6-phosphate + Protein histidine | cytosol | 2.7.1.69 | - | -
ATP:D-glucosamine phosphotransferase | ATP + GLUM => ADP + D-Glucosamine phosphate | cytosol | 2.7.1.1, 2.7.1.8 | - | -
D-Glucosamine 1-phosphate 1,6-phosphomutase | D-Glucosamine1-phosphate <=> D-Glucosamine phosphate | cytosol | 5.4.2.10, 5.4.2.2 | - | -
CDPglucose 4,6-hydro-lyase | CDP-glucose => H2O + CDP-4-dehydro-6-deoxy-D-glucose | cytosol | 4.2.1.45 | - | -
CDP-4-dehydro-3,6-dideoxy-D-glucose:NAD+ 3-oxydoreductase | NADH + H+ + CDP-4-dehydro-6-deoxy-D-glucose => H2O + NAD + CDP-4-dehydro-3,6-dideoxy-D-glucose | cytosol | 1.17.1.1 | - | -
CDP-4-dehydro-3,6-dideoxy-D-glucose:NADP+ 3-oxydoreductase | NADPH + H+ + CDP-4-dehydro-6-deoxy-D-glucose => H2O + NADP + CDP-4-dehydro-3,6-dideoxy-D-glucose | cytosol | 1.17.1.1 | - | -
Acetyl-CoA:D-glucosamine-1-phosphate N-acetyltransferase | Acetyl-CoA + D-Glucosamine1-phosphate => CoA + H+ + N-Acetyl-D-glucosamine1-phosphate | cytosol | 2.3.1.157, 2.3.1.4 | - | -
UTP:N-acetyl-alpha-D-glucosamine-1-phosphate uridylyltransferase | UTP + N-Acetyl-D-glucosamine1-phosphate <=> PPi + UDP-N-acetylglucosamine | cytosol | 2.7.7.23 | - | -
Phosphoenolpyruvate:UDP-N-acetyl-D-glucosamine | UDP-N-acetylglucosamine + Phosphoenolpyruvate <=> Phosphate + H+ + UDP-N-acetylglucosamine enolpyruvate | cytosol | 2.5.1.7 | - | -
UDP-N-acetylmuramate:NADP+ oxidoreductase | NADH + H+ + UDP-N-acetylglucosamine enolpyruvate => NAD + UDP-MurNAc | cytosol | 1.1.1.158 | - | -
UDP-N-acetylmuramate:NADP+ oxidoreductase | NADPH + H+ + UDP-N-acetylglucosamine enolpyruvate => NADP + UDP-MurNAc | cytosol | 1.1.1.158 | - | -
rxn07476 | Undecaprenylphosphate + UDP-L-Ara4FN <=> UDP + Undecaprenyl phosphate alpha-L-Ara4FN | cytosol | 2.7.8.- | - | -
N-acetylmuramate 6-phosphate hydrolase | H2O + MurNAc 6-phosphate => D-Lactate + N-Acetyl-D-glucosamine 6-phosphate | cytosol | 4.2.1.126 | - | -

Subsystem: Amino sugar and nucleotide sugar metabolism